# Sulfur cycle - Solanum pennellii
KEGG pathway spen01320
Organism: Solanum pennellii (Eukaryotes > Plants > Eudicots > Nightshade family)
Projected from a reference pathway through KEGG orthologs, so not all of it need apply to this organism.
Class: Pathway map

## Assimilatory sulfate reduction, plants, sulfate => H2S (module M00987, complete in this genome)
1) Sulfate => Adenylyl sulfate. ATP + Sulfate <=> Diphosphate + Adenylyl sulfate (R00529, EC 2.7.7.4). Catalysed by 3'-phosphoadenosine 5'-phosphosulfate synthase: 107014437, 107014438, 107031359.
2) Adenylyl sulfate => Sulfite. AMP + Sulfite + Glutathione disulfide <=> Adenylyl sulfate + 2 Glutathione (R05717, EC 1.8.4.9). Catalysed by adenylyl-sulfate reductase (glutathione): 107011261, 107011717, 107012556.
3) Sulfite => Hydrogen sulfide. Hydrogen sulfide + 6 Oxidized ferredoxin + 3 H2O <=> Sulfite + 6 Reduced ferredoxin + 6 H+ (R00859, EC 1.8.7.1). Catalysed by sulfite reductase (ferredoxin): 107004509.

## Further reactions
Adenylyl sulfate => 3'-Phosphoadenylyl sulfate. ATP + Adenylyl sulfate <=> ADP + 3'-Phosphoadenylyl sulfate (R00509, EC 2.7.1.25). Catalysed by adenylylsulfate kinase: 107008970, 107010419, 107032209; 3'-phosphoadenosine 5'-phosphosulfate synthase: 107014437, 107014438, 107031359.
Hydrogen sulfide => L-Cysteine. O-Acetyl-L-serine + Hydrogen sulfide <=> L-Cysteine + Acetate (R00897, EC 2.5.1.47). Catalysed by cysteine synthase: 107008428, 107024362, 107027739, 107028344, 107028355, 107028536, 107031307; L-3-cyanoalanine synthase/ cysteine synthase: 107008051, 107032363.

## Modules complete in this genome
Cysteine biosynthesis, serine => cysteine (M00021)
Assimilatory sulfate reduction, plants, sulfate => H2S (M00987)
